One subsystem of PS_prokka_gapfilled_D-Glucose (NJPBioInfoProjects/bf768_final_project_psimiae_database), a genome-scale metabolic model of an organism or community that the file does not name: 12 reactions and 4 genes.
The model file names no subsystems; reactions are grouped by the subsystem or pathway that their identifiers have in BiGG, VMH, KEGG or MetaCyc, so a group may be only a fragment of its pathway.

1. 3-Phospho-D-glycerate:NAD+ 2-oxidoreductase, EC 1.1.1.95
   NAD + 3-Phosphoglycerate ⇌ NADH + H+ + 3-Phosphonooxypyruvate  (cytosol)
   Genes: FLODKKNE_05364

2. S-aminomethyldihydrolipoylprotein:(6S)-tetrahydrofolate aminomethyltransferase (ammonia-forming), EC 2.1.2.10
   Tetrahydrofolate + S-Aminomethyldihydrolipoylprotein → NH3 + 5-10-Methylenetetrahydrofolate + Dihydrolipolprotein  (cytosol)
   Genes: FLODKKNE_05406 and FLODKKNE_04434

3. D-Glycerate-3-phosphate phosphohydrolase, EC 3.1.3.38
   3-Phosphoglycerate + H2O → Phosphate + Glycerate  (cytosol)

4. D-Glycerate:NAD+ 2-oxidoreductase, EC 1.1.1.26, 1.1.1.29, 1.1.1.81
   NAD + Glycerate ⇌ NADH + H+ + Hydroxypyruvate  (cytosol)
   Genes: FLODKKNE_02874

5. ATP:L-aspartate 4-phosphotransferase, EC 2.7.2.4
   L-Aspartate + ATP → ADP + 4-Phospho-L-aspartate  (cytosol)

6. L-Aspartate-4-semialdehyde:NADP+ oxidoreductase (phosphorylating), EC 1.2.1.11
   H+ + 4-Phospho-L-aspartate + NADPH → NADP + L-Aspartate4-semialdehyde + Phosphate  (cytosol)

7. L-serine ammonia-lyase, EC 4.3.1.19, 4.3.1.17
   Pyruvate + NH3 → L-Serine  (cytosol)

8. L-serine hydro-lyase [adding 1-C-(indol-3-yl)glycerol 3-phosphate; L-tryptophan and glyceraldehyde-3-phosphate-forming], EC 4.2.1.20
   Indoleglycerol phosphate + L-Serine → Glyceraldehyde3-phosphate + L-Tryptophan + H2O  (cytosol)

9. 5,10-Methylenetetrahydrofolate:glycine hydroxymethyltransferase, EC 2.1.2.1
   L-Serine + Tetrahydrofolate → Glycine + 5-10-Methylenetetrahydrofolate + H2O  (cytosol)

10. L-threonine acetaldehyde-lyase (glycine-forming), EC 4.1.2.5
   Glycine + Acetaldehyde → L-Threonine  (cytosol)

11. L-threonine ammonia-lyase (2-oxobutanoate-forming), EC 4.3.1.19
   L-Threonine → 2-Oxobutyrate + NH3  (cytosol)

12. Succinyl-CoA:glycine C-succinyl-transferase(decarboxylating), EC 2.3.1.37
   Succinyl-CoA + H+ + Glycine → 5-Aminolevulinate + CO2 + CoA  (cytosol)

Genes: FLODKKNE_05364, FLODKKNE_05406, FLODKKNE_04434, FLODKKNE_02874

Subsystem: Glycine, serine and threonine metabolism